PWY-5189, PWY-5188 in an organism or community that the file does not name
Subsystem of iMb5G_B1 (SBRG/bigg_models_data), a genome-scale metabolic model of an organism or community that the file does not name. It holds 3 reactions and 3 genes.

1. porphobilinogen synthase (PPBNGS), EC 4.2.1.24
   2 5-amino-levulinate → 2 H2O + H+ + porphobilinogen  (cytoplasm)
   Genes: METBU_RS0119380

2. hydroxymethylbilane synthase (HMBS), EC 2.5.1.61
   H2O + 4 porphobilinogen → 4 H+ + 4 ammonia + hydroxymethylbilane  (cytoplasm)
   Genes: METBU_RS0122505

3. uroporphyrinogen-III synthase (UPP3S), EC 4.2.1.75
   hydroxymethylbilane → H2O + uroporphyrinogen-III  (cytoplasm)
   Genes: METBU_RS0122510

Genes: METBU_RS0119380, METBU_RS0122505, METBU_RS0122510